Metabolism of lipids (systemsomicslab/MSLipidMapper): genome-scale metabolic model of an organism or community that the file does not name
File lipid-pathway.sbml in the GitHub repository systemsomicslab/MSLipidMapper.
This event has been computationally inferred from an event that has been demonstrated in another species.The inference is based on the homology mapping from PANTHER. Briefly, reactions for which all involved PhysicalEntities (in input, output and catalyst) have a mapped orthologue/paralogue (for complexes at least 75% of components must have a mapping) are inferred to the other species. High level events are also inferred for these events to allow for easier navigation.More details and caveats of the event inference in Reactome. For details on PANTHER see also: http://www.pantherdb.org/about.jsp

The model has 214 reactions, 474 metabolites and 0 genes. Metabolites by compartment: cytosol 177, endoplasmic reticulum membrane 119, mitochondrial matrix 38, plasma membrane 28, mitochondrial inner membrane 16, extracellular region 14, Golgi membrane 13, endoplasmic reticulum lumen 12, lysosomal lumen 10, peroxisomal matrix 9, early endosome membrane 8, mitochondrial outer membrane 7, nuclear envelope 6, nucleoplasm 5, mitochondrial intermembrane space 4, late endosome membrane 4, cytoplasm 3, transport vesicle 1.
The model file names no subsystems; reactions are grouped by the subsystem or pathway that their identifiers have in BiGG, VMH, KEGG or MetaCyc, so a group may be only a fragment of its pathway.

Subsystems (reactions, genes):
- Transport: 134, 0
- Reactions with no subsystem: 80, 0